Aminobenzoate degradation - Bacillus anthracis A0248
KEGG pathway bai00627
Organism: Bacillus anthracis A0248 (Prokaryotes > Bacteria > Bacilli > Bacillus)
Projected from a reference pathway through KEGG orthologs, so not all of it need apply to this organism.
Class: Metabolism > Xenobiotics biodegradation and metabolism

Reactions
  Parathion => Paraoxon. Parathion + [Reduced NADPH---hemoprotein reductase] + Oxygen <=> Paraoxon + [Oxidized NADPH---hemoprotein reductase] + Sulfur + H2O (R05259, EC 1.14.14.1). Catalysed by cytochrome P450 / NADPH-cytochrome P450 reductase: cypD (BAA_3269).
  Links Ferulate and Feruloyl-CoA. Ferulate + CoA + ATP <=> Feruloyl-CoA + Products of ATP breakdown (R05744, EC 6.2.1.34). Catalysed by trans-feruloyl-CoA synthase: BAA_1998.
  Benzamide => Benzoate. Benzamide + H2O <=> Benzoate + Ammonia (R05590, EC 3.5.1.4). Catalysed by amidase: BAA_1991, BAA_2138, BAA_2656.
  3-Hydroxy-5-oxohexanoate => 3-Hydroxy-5-oxohexanoyl-CoA. 3-Hydroxy-5-oxohexanoate + Acetyl-CoA <=> 3-Hydroxy-5-oxohexanoyl-CoA + Acetate (R07832, EC 2.8.3.8). Catalysed by acetate CoA/acetoacetate CoA-transferase alpha subunit: atoD (BAA_2359); acetate CoA/acetoacetate CoA-transferase beta subunit: BAA_2360.
